One subsystem of AGORA2 Bacillus cereus BAG1X1 2, a genome-scale metabolic model of Bacillus cereus BAG1X1 2, version 2.01: 5 reactions and 5 genes.

- CMP-N-acetyl-beta-neuraminate(2-) + alpha-N-acetylneuraminosyl-(2->3)-beta-D-galactosyl-(1->4)-beta-D-glucosylceramide(1-) <=> CMP + GD3 + H+ in the cytosol. CMP-N-acetylneuraminate:alpha-N-acetylneuraminyl-2,3-beta-D-galactoside alpha-2,8-N-acetylneuraminyltransferase, encoded by ICE_RS16940.
- alpha-N-Acetylneuraminyl-2,3-beta-D-galactosyl-R + CMP-N-acetyl-beta-neuraminate(2-) <=> alpha-N-Acetylneuraminyl-2,8-alpha-N-acetylneuraminyl-2,3-beta-D- galactosyl-R + CMP + H+ in the cytosol. CMP-N-acetylneuraminate:alpha-N-acetylneuraminyl-2,3-beta-D-galactoside alpha-2,8-N-acetylneuraminyltransferase, encoded by ICE_RS16940.
- N-acetylneuraminate + GT1b <=> GQ1 + H2O in the cytosol. Acylneuraminyl hydrolase, encoded by ICE_RS14855.
- N-acetylneuraminate + D-galactosyl-N-acylsphingosine + H+ <=> N-Acetylneuraminyl-Galactosylceramide + H2O in the cytosol. Acylneuraminyl hydrolase, encoded by ICE_RS14855.
- ganglioside GM1 + H2O <=> N-Acetyl-D-galactosaminyl-1,4-beta-N-acetylneuraminyl-2,3-alpha-D- galactosyl-1,4-beta-D-glucosylceramide + D-Galactose in the cytosol. D-Galactosyl-N-acetyl-D-galactosaminyl-(N-acetylneuraminyl)-D- galactosyl-D-glucosylceramide galactohydrolase, encoded by ICE_RS24815 or ICE_RS07820 or ICE_RS24790.

Genes: ICE_RS16940, ICE_RS14855, ICE_RS24815, ICE_RS07820, ICE_RS24790

Subsystem: N-glycan degradation